# Biosynthesis of secondary metabolites - Providencia lanzhouensis (part 3 of 3)
KEGG pathway plaz01110
Organism: Providencia lanzhouensis (Prokaryotes > Bacteria > Enterobacteria > Providencia)
Projected from a reference pathway through KEGG orthologs, so not all of it need apply to this organism.

[Further reactions]
* Phosphatidylcholine <=> (9Z,12Z,15Z)-Octadecatrienoic acid. Phosphatidylcholine + H2O <=> 1-Acyl-sn-glycero-3-phosphocholine + (9Z,12Z,15Z)-Octadecatrienoic acid (R07859, EC 3.1.1.4). Catalysed by phospholipase A1/A2: pldA (ACIH2S_18165).
* Phosphatidylcholine <=> (9Z,12Z,15Z)-Octadecatrienoic acid. Phosphatidylcholine + H2O <=> 2-Acyl-sn-glycero-3-phosphocholine + (9Z,12Z,15Z)-Octadecatrienoic acid (R07860, EC 3.1.1.32). Catalysed by phospholipase A1/A2: pldA.
* ADP <=> ATP. ATP + NDP <=> ADP + Nucleoside triphosphate (R00331, EC 2.7.4.6). Catalysed by nucleoside-diphosphate kinase: ndk (ACIH2S_12710).
* L-Glutamate 5-semialdehyde <=> L-Glutamyl 5-phosphate. L-Glutamate 5-semialdehyde + Orthophosphate + NADP+ <=> L-Glutamyl 5-phosphate + NADPH + H+ (R03313, EC 1.2.1.41). Catalysed by glutamate-5-semialdehyde dehydrogenase: proA (ACIH2S_04735).
* N-Acetyl-L-glutamate 5-semialdehyde <=> N-Acetyl-L-glutamate 5-phosphate. N-Acetyl-L-glutamate 5-semialdehyde + Orthophosphate + NADP+ <=> N-Acetyl-L-glutamate 5-phosphate + NADPH + H+ (R03443, EC 1.2.1.38). Catalysed by N-acetyl-gamma-glutamyl-phosphate reductase: argC (ACIH2S_18825).
* L-Ornithine <=> Putrescine. L-Ornithine <=> Putrescine + CO2 (R00670, EC 4.1.1.17). Catalysed by ornithine decarboxylase: ACIH2S_02520.
* sn-Glycerol 3-phosphate <=> Glycerone phosphate. sn-Glycerol 3-phosphate + NAD+ <=> Glycerone phosphate + NADH + H+ (R00842, EC 1.1.1.94). Catalysed by glycerol-3-phosphate dehydrogenase (NAD(P)+): gpsA (ACIH2S_19095).
* sn-Glycerol 3-phosphate <=> Glycerone phosphate. sn-Glycerol 3-phosphate + NADP+ <=> Glycerone phosphate + NADPH + H+ (R00844, EC 1.1.1.94). Catalysed by glycerol-3-phosphate dehydrogenase (NAD(P)+): gpsA.
* sn-Glycerol 3-phosphate <=> Glycerone phosphate. sn-Glycerol 3-phosphate + FAD <=> Glycerone phosphate + FADH2 (R00848, EC 1.1.5.3). Catalysed by glycerol-3-phosphate dehydrogenase: glpD (ACIH2S_01115), ACIH2S_14660, glpA (ACIH2S_16595); glycerol-3-phosphate dehydrogenase subunit B: glpB (ACIH2S_16590); glycerol-3-phosphate dehydrogenase subunit C: glpC (ACIH2S_16585).
* sn-Glycerol 3-phosphate <=> 1-Acyl-sn-glycerol 3-phosphate. sn-Glycerol 3-phosphate + Acyl-CoA <=> 1-Acyl-sn-glycerol 3-phosphate + CoA (R00851, EC 2.3.1.15). Catalysed by glycerol-3-phosphate O-acyltransferase: plsB (ACIH2S_02060).
* sn-Glycerol 3-phosphate <=> 1-Acyl-sn-glycerol 3-phosphate. Acyl phosphate + sn-Glycerol 3-phosphate <=> 1-Acyl-sn-glycerol 3-phosphate + Orthophosphate (R12241, EC 2.3.1.275). Catalysed by acyl phosphate:glycerol-3-phosphate acyltransferase: plsY (ACIH2S_15785).
* D-Ribulose 5-phosphate <=> D-Xylulose 5-phosphate (R01529, EC 5.1.3.1). Catalysed by ribulose-phosphate 3-epimerase: rpe (ACIH2S_00415).
* 2-Polyprenyl-6-methoxyphenol <=> 2-Polyprenyl-6-methoxy-1,4-benzoquinone. 2-Polyprenyl-6-methoxyphenol + Oxygen <=> 2-Polyprenyl-6-methoxy-1,4-benzoquinone + H2O (R08773, EC 1.14.13.-). Catalysed by 2-octaprenyl-6-methoxyphenol hydroxylase: ubiH.
* 2-Polyprenyl-6-methoxy-1,4-benzoquinone <=> 2-Polyprenyl-3-methyl-6-methoxy-1,4-benzoquinone. 2-Polyprenyl-6-methoxy-1,4-benzoquinone + S-Adenosyl-L-methionine <=> 2-Polyprenyl-3-methyl-6-methoxy-1,4-benzoquinone + S-Adenosyl-L-homocysteine (R08774). Catalysed by demethylmenaquinone methyltransferase / 2-methoxy-6-polyprenyl-1,4-benzoquinol methylase: ubiE.
* 2-Polyprenyl-3-methyl-6-methoxy-1,4-benzoquinone <=> 2-Polyprenyl-3-methyl-5-hydroxy-6-methoxy-1,4-benzoquinone. 2-Polyprenyl-3-methyl-6-methoxy-1,4-benzoquinone + Reduced acceptor + Oxygen <=> 2-Polyprenyl-3-methyl-5-hydroxy-6-methoxy-1,4-benzoquinone + Acceptor + H2O (R08775, EC 1.14.13.-). Catalysed by 3-demethoxyubiquinol 3-hydroxylase: ubiF.
* D-Fructose 6-phosphate <=> D-Fructose 1,6-bisphosphate. ATP + D-Fructose 6-phosphate <=> ADP + D-Fructose 1,6-bisphosphate (R00756, EC 2.7.1.11). Catalysed by 6-phosphofructokinase 1: pfkA (ACIH2S_18975).
* D-Fructose 1,6-bisphosphate <=> Glycerone phosphate + D-Glyceraldehyde 3-phosphate (R01068, EC 4.1.2.13). Catalysed by fructose-bisphosphate aldolase, class II: fbaA (ACIH2S_04130).
* D-Glyceraldehyde 3-phosphate <=> Glycerone phosphate (R01015, EC 5.3.1.1). Catalysed by triosephosphate isomerase (TIM): tpiA (ACIH2S_18960).
* D-Glyceraldehyde 3-phosphate <=> 3-Phospho-D-glyceroyl phosphate. D-Glyceraldehyde 3-phosphate + Orthophosphate + NAD+ <=> 3-Phospho-D-glyceroyl phosphate + NADH + H+ (R01061, EC 1.2.1.12). Catalysed by glyceraldehyde 3-phosphate dehydrogenase (phosphorylating): gapA (ACIH2S_10100).
* D-Glyceraldehyde 3-phosphate + D-Fructose 6-phosphate <=> D-Erythrose 4-phosphate + D-Xylulose 5-phosphate. D-Fructose 6-phosphate + D-Glyceraldehyde 3-phosphate <=> D-Erythrose 4-phosphate + D-Xylulose 5-phosphate (R01067, EC 2.2.1.1). Catalysed by transketolase: tkt (ACIH2S_04115).
* D-Glyceraldehyde 3-phosphate + Sedoheptulose 7-phosphate <=> D-Xylulose 5-phosphate + D-Ribose 5-phosphate. Sedoheptulose 7-phosphate + D-Glyceraldehyde 3-phosphate <=> D-Ribose 5-phosphate + D-Xylulose 5-phosphate (R01641, EC 2.2.1.1). Catalysed by transketolase: tkt.
* D-Ribose 5-phosphate <=> 5-Phospho-alpha-D-ribose 1-diphosphate. ATP + D-Ribose 5-phosphate <=> AMP + 5-Phospho-alpha-D-ribose 1-diphosphate (R01049, EC 2.7.6.1). Catalysed by ribose-phosphate pyrophosphokinase: prs (ACIH2S_08685).
* D-Ribose 5-phosphate <=> D-Ribulose 5-phosphate (R01056, EC 5.3.1.6). Catalysed by ribose 5-phosphate isomerase A: rpiA (ACIH2S_13910).
* D-Glyceraldehyde 3-phosphate + Sedoheptulose 7-phosphate <=> D-Erythrose 4-phosphate + D-Fructose 6-phosphate. Sedoheptulose 7-phosphate + D-Glyceraldehyde 3-phosphate <=> D-Erythrose 4-phosphate + D-Fructose 6-phosphate (R08575, EC 2.2.1.2). Catalysed by transaldolase: tal (ACIH2S_03595).
* D-Fructose 6-phosphate <=> D-Fructose 1,6-bisphosphate. D-Fructose 1,6-bisphosphate + H2O <=> D-Fructose 6-phosphate + Orthophosphate (R00762, EC 3.1.3.11). Catalysed by fructose-1,6-bisphosphatase II: glpX (ACIH2S_07745); fructose-1,6-bisphosphatase I: fbp (ACIH2S_17910).
* 2-Oxoadipate <=> Glutaryl-CoA. 2-Oxoadipate + CoA + NAD+ <=> Glutaryl-CoA + CO2 + NADH + H+ (R01933, EC 1.2.1.-). Catalysed by dihydrolipoyl dehydrogenase: lpdA; 2-oxoglutarate dehydrogenase E2 component (dihydrolipoamide succinyltransferase): odhB.
* Indole <=> L-Tryptophan. L-Serine + Indole <=> L-Tryptophan + H2O (R00674, EC 4.2.1.20). Catalysed by tryptophan synthase alpha chain: trpA; tryptophan synthase beta chain: trpB.
* meso-2,6-Diaminoheptanedioate <=> L-2-Amino-6-oxoheptanedioate. meso-2,6-Diaminoheptanedioate + NADP+ + H2O <=> L-2-Amino-6-oxoheptanedioate + Ammonia + NADPH + H+ (R02755, EC 1.4.1.16). Catalysed by diaminopimelate dehydrogenase: ACIH2S_14925.
* L-Arginine <=> Agmatine. L-Arginine <=> Agmatine + CO2 (R00566, EC 4.1.1.19). Catalysed by arginine decarboxylase: adiA (ACIH2S_01685); arginine decarboxylase: speA (ACIH2S_14200).
* Agmatine <=> Putrescine. Agmatine + H2O <=> Putrescine + Urea (R01157, EC 3.5.3.11). Catalysed by agmatinase: speB (ACIH2S_14195).
* Agmatine <=> N-Carbamoylputrescine. Agmatine + H2O <=> N-Carbamoylputrescine + Ammonia (R01416, EC 3.5.3.12). Catalysed by agmatine deiminase: ACIH2S_17060.
* Propanoyl-CoA <=> (S)-Methylmalonyl-CoA. ATP + Propanoyl-CoA + HCO3- <=> ADP + Orthophosphate + (S)-Methylmalonyl-CoA (R01859, EC 6.4.1.3). Catalysed by acetyl-CoA/propionyl-CoA/long-chain acyl-CoA carboxylase, biotin carboxylase, biotin carboxyl carrier protein: ACIH2S_11795.
* Prephenate <=> 3-(4-Hydroxyphenyl)pyruvate. Prephenate + NAD+ <=> 3-(4-Hydroxyphenyl)pyruvate + CO2 + NADH + H+ (R01728, EC 1.3.1.12). Catalysed by chorismate mutase / prephenate dehydrogenase: tyrA.
* Isocitrate <=> Oxalosuccinate. Isocitrate + NADP+ <=> Oxalosuccinate + NADPH + H+ (R01899, EC 1.1.1.42). Catalysed by isocitrate dehydrogenase: icd (ACIH2S_11220).
* Oxalosuccinate <=> 2-Oxoglutarate. Oxalosuccinate <=> 2-Oxoglutarate + CO2 (R00268, EC 1.1.1.42). Catalysed by isocitrate dehydrogenase: icd.
* (S)-Malate <=> Oxaloacetate. (S)-Malate + Quinone <=> Oxaloacetate + Hydroquinone (R00361, EC 1.1.5.4). Catalysed by malate dehydrogenase (quinone): mqo (ACIH2S_17985).
* (S)-Malate <=> Fumarate. (S)-Malate <=> Fumarate + H2O (R01082, EC 4.2.1.2). Catalysed by fumarate hydratase, class I: ACIH2S_17055; fumarate hydratase, class II: fumC (ACIH2S_09710), fumC (ACIH2S_17260).
* D-Glucose 1-phosphate <=> alpha-D-Glucose 6-phosphate (R00959, EC 5.4.2.2). Catalysed by phosphoglucomutase: pgm (ACIH2S_06430).
* alpha-D-Glucose 6-phosphate <=> beta-D-Glucose 6-phosphate (R02739, EC 5.1.3.15, 5.3.1.9). Catalysed by glucose-6-phosphate 1-epimerase: ACIH2S_10105; glucose-6-phosphate isomerase: pgi (ACIH2S_02045).
* beta-D-Glucose 6-phosphate <=> D-Glucono-1,5-lactone 6-phosphate. beta-D-Glucose 6-phosphate + NADP+ <=> D-Glucono-1,5-lactone 6-phosphate + NADPH + H+ (R02736, EC 1.1.1.363, 1.1.1.49). Catalysed by glucose-6-phosphate 1-dehydrogenase: zwf (ACIH2S_08985).
* D-Glucono-1,5-lactone 6-phosphate <=> 6-Phospho-D-gluconate. D-Glucono-1,5-lactone 6-phosphate + H2O <=> 6-Phospho-D-gluconate (R02035, EC 3.1.1.31). Catalysed by 6-phosphogluconolactonase: pgl (ACIH2S_05495).
* 6-Phospho-D-gluconate <=> D-Ribulose 5-phosphate. 6-Phospho-D-gluconate + NADP+ <=> D-Ribulose 5-phosphate + CO2 + NADPH + H+ (R01528, EC 1.1.1.44). Catalysed by 6-phosphogluconate dehydrogenase: gndA (ACIH2S_05800).
* 6-Phospho-D-gluconate <=> D-Ribulose 5-phosphate. 6-Phospho-D-gluconate + NAD+ <=> D-Ribulose 5-phosphate + CO2 + NADH + H+ (R10221, EC 1.1.1.343). Catalysed by 6-phosphogluconate dehydrogenase: gndA.
* beta-D-Glucose 6-phosphate <=> D-Glucono-1,5-lactone 6-phosphate. beta-D-Glucose 6-phosphate + NAD+ <=> D-Glucono-1,5-lactone 6-phosphate + NADH + H+ (R10907, EC 1.1.1.363). Catalysed by glucose-6-phosphate 1-dehydrogenase: zwf.
* alpha-D-Glucose 6-phosphate <=> beta-D-Fructose 6-phosphate (R02740, EC 5.3.1.9). Catalysed by glucose-6-phosphate isomerase: pgi.
* alpha-D-Glucose 6-phosphate <=> D-Fructose 6-phosphate (R13199, EC 5.3.1.9). Catalysed by glucose-6-phosphate isomerase: pgi.
* D-Glucose 1-phosphate <=> D-Glucose 6-phosphate (R08639, EC 5.4.2.2). Catalysed by phosphoglucomutase: pgm.
* D-Gluconic acid <=> 6-Phospho-D-gluconate. ATP + D-Gluconic acid <=> ADP + 6-Phospho-D-gluconate (R01737, EC 2.7.1.12). Catalysed by gluconokinase: gntK (ACIH2S_02160).
* D-Glucose 6-phosphate <=> D-Fructose 6-phosphate (R00771, EC 5.3.1.9). Catalysed by glucose-6-phosphate isomerase: pgi.
* 1D-myo-Inositol 3-phosphate <=> myo-Inositol. 1D-myo-Inositol 3-phosphate + H2O <=> myo-Inositol + Orthophosphate (R01187, EC 3.1.3.25). Catalysed by myo-inositol-1(or 4)-monophosphatase: suhB (ACIH2S_12780).
* Starch <=> D-Glucose 1-phosphate. Starch + Orthophosphate <=> Amylose + D-Glucose 1-phosphate (R02111, EC 2.4.1.1). Catalysed by glycogen phosphorylase: glgP (ACIH2S_17175).
* L-Homoserine <=> O-Succinyl-L-homoserine. Succinyl-CoA + L-Homoserine <=> CoA + O-Succinyl-L-homoserine (R01777, EC 2.3.1.46). Catalysed by homoserine O-succinyltransferase/O-acetyltransferase: metA (ACIH2S_01970).
* O-Succinyl-L-homoserine <=> Succinate + L-Cystathionine. O-Succinyl-L-homoserine + L-Cysteine <=> L-Cystathionine + Succinate (R03260, EC 2.5.1.48). Catalysed by cystathionine gamma-synthase: metB (ACIH2S_18860).
* Succinate <=> Succinyl-CoA. ATP + Succinate + CoA <=> ADP + Orthophosphate + Succinyl-CoA (R00405, EC 6.2.1.5). Catalysed by succinyl-CoA synthetase alpha subunit: sucD (ACIH2S_05345); succinyl-CoA synthetase beta subunit: sucC (ACIH2S_05340).
* Succinate <=> Fumarate. Quinone + Succinate <=> Hydroquinone + Fumarate (R02164, EC 1.3.5.1). Catalysed by succinate dehydrogenase flavoprotein subunit: sdhA (ACIH2S_05320); succinate dehydrogenase iron-sulfur subunit: ACIH2S_05325; succinate dehydrogenase cytochrome b subunit: sdhC (ACIH2S_05310); succinate dehydrogenase membrane anchor subunit: sdhD (ACIH2S_05315); succinate dehydrogenase flavoprotein subunit: frdA (ACIH2S_16645); succinate dehydrogenase iron-sulfur subunit: ACIH2S_16650; succinate dehydrogenase subunit C: frdC (ACIH2S_16655); succinate dehydrogenase subunit D: frdD (ACIH2S_16660).
* L-Threonine <=> Glycine. L-Threonine <=> Glycine + Acetaldehyde (R00751, EC 4.1.2.48). Catalysed by threonine aldolase: ACIH2S_09535, ACIH2S_16390.
* L-Threonine <=> 2-Oxobutanoate. L-Threonine <=> 2-Oxobutanoate + Ammonia (R00996, EC 4.3.1.19). Catalysed by threonine dehydratase: ilvA.
* Penicillin <=> Penicilloic acid. Penicillin + H2O <=> Penicilloic acid (R06363, EC 3.5.2.6). Catalysed by beta-lactamase class A: bla (ACIH2S_09640).
* Fe-coproporphyrin III <=> Coproporphyrin III. Fe-coproporphyrin III + 2 H+ <=> Coproporphyrin III + Fe2+ (R11329, EC 4.99.1.9). Catalysed by protoporphyrin/coproporphyrin ferrochelatase: hemH.
* Aminofructose 6-phosphate <=> Iminoerythrose 4-phosphate. Aminofructose 6-phosphate + D-Ribose 5-phosphate <=> Iminoerythrose 4-phosphate + Sedoheptulose 7-phosphate (R06590, EC 2.2.1.1). Catalysed by transketolase: tkt.
* AMP <=> ADP. ATP + AMP <=> 2 ADP (R00127, EC 2.7.4.3). Catalysed by adenylate kinase: adk (ACIH2S_14690).
* IMP <=> 1-(5'-Phosphoribosyl)-5-formamido-4-imidazolecarboxamide. IMP + H2O <=> 1-(5'-Phosphoribosyl)-5-formamido-4-imidazolecarboxamide (R01127, EC 3.5.4.10). Catalysed by phosphoribosylaminoimidazolecarboxamide formyltransferase / IMP cyclohydrolase: purH (ACIH2S_01945).
* IMP <=> Xanthosine 5'-phosphate. IMP + NAD+ + H2O <=> Xanthosine 5'-phosphate + NADH + H+ (R01130, EC 1.1.1.205). Catalysed by IMP dehydrogenase: guaB (ACIH2S_10545).
* Xanthosine 5'-phosphate <=> Xanthine. Xanthosine 5'-phosphate + Diphosphate <=> Xanthine + 5-Phospho-alpha-D-ribose 1-diphosphate (R02142, EC 2.4.2.22, 2.4.2.8). Catalysed by hypoxanthine phosphoribosyltransferase: hpt (ACIH2S_14885); xanthine phosphoribosyltransferase: gpt (ACIH2S_04715).
* Xanthosine 5'-phosphate <=> Xanthosine. Xanthosine 5'-phosphate + H2O <=> Xanthosine + Orthophosphate (R02719, EC 3.1.3.5). Catalysed by 5'-nucleotidase: ACIH2S_11345; 5'/3'-nucleotidase: surE (ACIH2S_15145); 5'-nucleotidase / UDP-sugar diphosphatase: ushA (ACIH2S_14630).
* Xanthosine <=> Xanthine. Xanthosine + Orthophosphate <=> Xanthine + alpha-D-Ribose 1-phosphate (R02297, EC 2.4.2.1). Catalysed by purine-nucleoside phosphorylase: ACIH2S_19245; purine-nucleoside phosphorylase: deoD (ACIH2S_03425).
* L-Asparagine <=> L-Aspartate. ATP + L-Aspartate + Ammonia <=> AMP + Diphosphate + L-Asparagine (R00483, EC 6.3.1.1). Catalysed by aspartate--ammonia ligase: asnA (ACIH2S_00280).
* L-Asparagine <=> L-Aspartate. L-Asparagine + H2O <=> L-Aspartate + Ammonia (R00485, EC 3.5.1.1). Catalysed by L-asparaginase: ansB (ACIH2S_06380), ansA (ACIH2S_10080); L-asparaginase / beta-aspartyl-peptidase: ACIH2S_13610.
* Sulfate <=> Adenylyl sulfate. ATP + Sulfate <=> Diphosphate + Adenylyl sulfate (R00529, EC 2.7.7.4). Catalysed by sulfate adenylyltransferase subunit 1: cysN (ACIH2S_15175); sulfate adenylyltransferase subunit 2: cysD (ACIH2S_15180).
* N-Acetylornithine <=> L-Ornithine. N-Acetylornithine + H2O <=> Acetate + L-Ornithine (R00669, EC 3.5.1.16). Catalysed by acetylornithine deacetylase: argE (ACIH2S_18830).
* Ethanol <=> Acetaldehyde. Ethanol + NAD+ <=> Acetaldehyde + NADH + H+ (R00754, EC 1.1.1.1). Catalysed by acetaldehyde dehydrogenase / alcohol dehydrogenase: adhE (ACIH2S_10005).
* 5-Phosphoribosylamine <=> 5-Phospho-alpha-D-ribose 1-diphosphate. 5-Phosphoribosylamine + Diphosphate + L-Glutamate <=> L-Glutamine + 5-Phospho-alpha-D-ribose 1-diphosphate + H2O (R01072, EC 2.4.2.14). Catalysed by amidophosphoribosyltransferase: purF (ACIH2S_12250).
* L-Leucine <=> 4-Methyl-2-oxopentanoate. L-Leucine + 2-Oxoglutarate <=> 4-Methyl-2-oxopentanoate + L-Glutamate (R01090, EC 2.6.1.42). Catalysed by branched-chain amino acid aminotransferase: ACIH2S_18420.
* Butanoyl-CoA <=> Crotonoyl-CoA. Butanoyl-CoA + NAD+ <=> Crotonoyl-CoA + NADH + H+ (R01171, EC 1.3.1.44). Catalysed by enoyl-[acyl-carrier protein] reductase / trans-2-enoyl-CoA reductase (NAD+): fabV (ACIH2S_07825).
* alpha-D-Glucose <=> beta-D-Glucose (R01602, EC 5.1.3.3). Catalysed by aldose 1-epimerase: ACIH2S_13760.
* Apo-[acyl-carrier protein] <=> Acyl-carrier protein. CoA + Apo-[acyl-carrier protein] <=> Adenosine 3',5'-bisphosphate + Acyl-carrier protein (R01625, EC 2.7.8.7). Catalysed by holo-[acyl-carrier protein] synthase: acpS (ACIH2S_13175).
* (S)-3-Hydroxybutanoyl-CoA <=> Acetoacetyl-CoA. (S)-3-Hydroxybutanoyl-CoA + NAD+ <=> Acetoacetyl-CoA + NADH + H+ (R01975, EC 1.1.1.35). Catalysed by 3-hydroxyacyl-CoA dehydrogenase / enoyl-CoA hydratase / 3-hydroxybutyryl-CoA epimerase: fadJ (ACIH2S_12430); 3-hydroxyacyl-CoA dehydrogenase / enoyl-CoA hydratase / 3-hydroxybutyryl-CoA epimerase / enoyl-CoA isomerase: fadB (ACIH2S_02750).
* N-Acetylornithine <=> N-Acetyl-L-glutamate 5-semialdehyde. N-Acetylornithine + 2-Oxoglutarate <=> N-Acetyl-L-glutamate 5-semialdehyde + L-Glutamate (R02283, EC 2.6.1.11). Catalysed by acetylornithine/N-succinyldiaminopimelate aminotransferase: ACIH2S_01630.
* (S)-3-Hydroxybutanoyl-CoA <=> Crotonoyl-CoA. (S)-3-Hydroxybutanoyl-CoA <=> Crotonoyl-CoA + H2O (R03026, EC 4.2.1.17). Catalysed by enoyl-CoA hydratase: paaF (ACIH2S_00995); 3-hydroxyacyl-CoA dehydrogenase / enoyl-CoA hydratase / 3-hydroxybutyryl-CoA epimerase: fadJ; 3-hydroxyacyl-CoA dehydrogenase / enoyl-CoA hydratase / 3-hydroxybutyryl-CoA epimerase / enoyl-CoA isomerase: fadB.
* 5-Phosphoribosylamine <=> 5'-Phosphoribosylglycinamide. ATP + 5-Phosphoribosylamine + Glycine <=> ADP + Orthophosphate + 5'-Phosphoribosylglycinamide (R04144, EC 6.3.4.13). Catalysed by phosphoribosylamine---glycine ligase: purD (ACIH2S_01940).
* 5'-Phosphoribosylglycinamide <=> 5'-Phosphoribosyl-N-formylglycinamide. 10-Formyltetrahydrofolate + 5'-Phosphoribosylglycinamide <=> Tetrahydrofolate + 5'-Phosphoribosyl-N-formylglycinamide (R04325, EC 2.1.2.2). Catalysed by phosphoribosylglycinamide formyltransferase 1: purN (ACIH2S_10715).
* 5'-Phosphoribosyl-N-formylglycinamide <=> 2-(Formamido)-N1-(5'-phosphoribosyl)acetamidine. ATP + 5'-Phosphoribosyl-N-formylglycinamide + L-Glutamine + H2O <=> ADP + Orthophosphate + 2-(Formamido)-N1-(5'-phosphoribosyl)acetamidine + L-Glutamate (R04463, EC 6.3.5.3). Catalysed by phosphoribosylformylglycinamidine synthase: purL (ACIH2S_12855).
* 2-(Formamido)-N1-(5'-phosphoribosyl)acetamidine <=> Aminoimidazole ribotide. ATP + 2-(Formamido)-N1-(5'-phosphoribosyl)acetamidine <=> ADP + Orthophosphate + Aminoimidazole ribotide (R04208, EC 6.3.3.1). Catalysed by phosphoribosylformylglycinamidine cyclo-ligase: purM (ACIH2S_10710).
* Aminoimidazole ribotide <=> 5-Carboxyamino-1-(5-phospho-D-ribosyl)imidazole. ATP + Aminoimidazole ribotide + HCO3- <=> ADP + Orthophosphate + 5-Carboxyamino-1-(5-phospho-D-ribosyl)imidazole (R07404, EC 6.3.4.18). Catalysed by 5-(carboxyamino)imidazole ribonucleotide synthase: purK (ACIH2S_14555).
* 5-Carboxyamino-1-(5-phospho-D-ribosyl)imidazole <=> 1-(5-Phospho-D-ribosyl)-5-amino-4-imidazolecarboxylate (R07405, EC 5.4.99.18). Catalysed by 5-(carboxyamino)imidazole ribonucleotide mutase: purE (ACIH2S_14550).
* 1-(5-Phospho-D-ribosyl)-5-amino-4-imidazolecarboxylate <=> 1-(5'-Phosphoribosyl)-5-amino-4-(N-succinocarboxamide)-imidazole. ATP + 1-(5-Phospho-D-ribosyl)-5-amino-4-imidazolecarboxylate + L-Aspartate <=> ADP + Orthophosphate + 1-(5'-Phosphoribosyl)-5-amino-4-(N-succinocarboxamide)-imidazole (R04591, EC 6.3.2.6). Catalysed by phosphoribosylaminoimidazole-succinocarboxamide synthase: purC (ACIH2S_10650).
* 1-(5'-Phosphoribosyl)-5-amino-4-(N-succinocarboxamide)-imidazole <=> 1-(5'-Phosphoribosyl)-5-amino-4-imidazolecarboxamide. 1-(5'-Phosphoribosyl)-5-amino-4-(N-succinocarboxamide)-imidazole <=> Fumarate + 1-(5'-Phosphoribosyl)-5-amino-4-imidazolecarboxamide (R04559, EC 4.3.2.2). Catalysed by adenylosuccinate lyase: purB (ACIH2S_11250).
* 1-(5'-Phosphoribosyl)-5-amino-4-imidazolecarboxamide <=> 1-(5'-Phosphoribosyl)-5-formamido-4-imidazolecarboxamide. 10-Formyltetrahydrofolate + 1-(5'-Phosphoribosyl)-5-amino-4-imidazolecarboxamide <=> Tetrahydrofolate + 1-(5'-Phosphoribosyl)-5-formamido-4-imidazolecarboxamide (R04560, EC 2.1.2.3). Catalysed by phosphoribosylaminoimidazolecarboxamide formyltransferase / IMP cyclohydrolase: purH.
* 5'-Phosphoribosylglycinamide <=> 5'-Phosphoribosyl-N-formylglycinamide. Formate + ATP + 5'-Phosphoribosylglycinamide <=> ADP + Orthophosphate + 5'-Phosphoribosyl-N-formylglycinamide (R06974, EC 6.3.1.21). Catalysed by phosphoribosylglycinamide formyltransferase 2: purT (ACIH2S_14965).
* (2S,3S)-3-Hydroxy-2-methylbutanoyl-CoA <=> 2-Methylacetoacetyl-CoA. (2S,3S)-3-Hydroxy-2-methylbutanoyl-CoA + NAD+ <=> 2-Methylacetoacetyl-CoA + NADH + H+ (R04203, EC 1.1.1.35). Catalysed by 3-hydroxyacyl-CoA dehydrogenase / enoyl-CoA hydratase / 3-hydroxybutyryl-CoA epimerase: fadJ; 3-hydroxyacyl-CoA dehydrogenase / enoyl-CoA hydratase / 3-hydroxybutyryl-CoA epimerase / enoyl-CoA isomerase: fadB.
* (2S,3S)-3-Hydroxy-2-methylbutanoyl-CoA <=> 2-Methylbut-2-enoyl-CoA. (2S,3S)-3-Hydroxy-2-methylbutanoyl-CoA <=> 2-Methylbut-2-enoyl-CoA + H2O (R04204, EC 4.2.1.17). Catalysed by enoyl-CoA hydratase: paaF; 3-hydroxyacyl-CoA dehydrogenase / enoyl-CoA hydratase / 3-hydroxybutyryl-CoA epimerase: fadJ; 3-hydroxyacyl-CoA dehydrogenase / enoyl-CoA hydratase / 3-hydroxybutyryl-CoA epimerase / enoyl-CoA isomerase: fadB.
* 2-Octaprenyl-6-methoxy-1,4-benzoquinone <=> 2-Octaprenyl-3-methyl-6-methoxy-1,4-benzoquinone. 2-Octaprenyl-6-methoxy-1,4-benzoquinone + S-Adenosyl-L-methionine <=> 2-Octaprenyl-3-methyl-6-methoxy-1,4-benzoquinone + S-Adenosyl-L-homocysteine (R04990). Catalysed by demethylmenaquinone methyltransferase / 2-methoxy-6-polyprenyl-1,4-benzoquinol methylase: ubiE.
* 2-Octaprenyl-3-methyl-5-hydroxy-6-methoxy-1,4-benzoquinone <=> Ubiquinone-8. 2-Octaprenyl-3-methyl-5-hydroxy-6-methoxy-1,4-benzoquinone + S-Adenosyl-L-methionine <=> Ubiquinone-8 + S-Adenosyl-L-homocysteine (R05614, EC 2.1.1.64). Catalysed by 2-polyprenyl-6-hydroxyphenyl methylase / 3-demethylubiquinone-9 3-methyltransferase: ubiG.
* Very-long-chain acyl-CoA <=> Very-long-chain alpha-carboxyacyl-CoA. ATP + Very-long-chain acyl-CoA + HCO3- <=> ADP + Orthophosphate + Very-long-chain alpha-carboxyacyl-CoA (R13256, EC 6.4.1.-). Catalysed by acetyl-CoA/propionyl-CoA/long-chain acyl-CoA carboxylase, biotin carboxylase, biotin carboxyl carrier protein: ACIH2S_11795.
* UDP-glucose <=> D-Glucose 1-phosphate. UTP + D-Glucose 1-phosphate <=> Diphosphate + UDP-glucose (R00289, EC 2.7.7.9). Catalysed by UTP--glucose-1-phosphate uridylyltransferase: galU (ACIH2S_10025).
* D-Fructose <=> D-Fructose 6-phosphate. ATP + D-Fructose <=> ADP + D-Fructose 6-phosphate (R00760, EC 2.7.1.4). Catalysed by fructokinase: mak (ACIH2S_03735), ACIH2S_16860.
* Sucrose <=> D-Fructose. Sucrose + H2O <=> D-Fructose + D-Glucose (R00801, EC 3.2.1.20, 3.2.1.26). Catalysed by alpha-glucosidase: ACIH2S_17150; beta-fructofuranosidase: ACIH2S_16875.
* Enzyme N6-(dihydrolipoyl)lysine + NAD+ <=> Enzyme N6-(lipoyl)lysine + NADH + H+ (R07618, EC 1.8.1.4). Catalysed by dihydrolipoyl dehydrogenase: lpdA.

[Other genes on the map]
* glpE (ACIH2S_01130): (GenBank) thiosulfate sulfurtransferase GlpE [K02439; EC 2.8.1.1]
* plsX (ACIH2S_11430): (GenBank) phosphate acyltransferase PlsX [K03621; EC 2.3.1.274]
* ACIH2S_17710: SCP2 domain-containing protein [K24843]

[Modules complete in this genome]
* Valine/isoleucine biosynthesis, pyruvate => valine / 2-oxobutanoate => isoleucine (M00019)
* Cysteine biosynthesis, serine => cysteine (M00021)
* Shikimate pathway, phosphoenolpyruvate + erythrose-4P => chorismate (M00022)
* Phenylalanine biosynthesis, chorismate => phenylpyruvate => phenylalanine (M00024)
* Riboflavin biosynthesis, plants and bacteria, GTP => riboflavin/FMN/FAD (M00125)
* C10-C20 isoprenoid biosynthesis, bacteria (M00364)
* Histidine biosynthesis, PRPP => histidine (M00026)
* Glyoxylate cycle (M00012)
* Menaquinone biosynthesis, chorismate (+ polyprenyl-PP) => menaquinol (M00116)
* Ubiquinone biosynthesis, prokaryotes, chorismate (+ polyprenyl-PP) => ubiquinol (M00117)
* Pantothenate biosynthesis, valine/L-aspartate => pantothenate (M00119)
* Threonine biosynthesis, aspartate => homoserine => threonine (M00018)
* Heme biosynthesis, plants and bacteria, glutamate => heme (M00121)
* C5 isoprenoid biosynthesis, non-mevalonate pathway (M00096)
* Leucine biosynthesis, 2-oxoisovalerate => 2-oxoisocaproate (M00432)
* Siroheme biosynthesis, glutamyl-tRNA => siroheme (M00846)
* Ubiquinone biosynthesis, O2-independent, prokaryotes, chorismate (+ polyprenyl-PP) => ubiquinol (M00989)
